One subsystem of Lactobacillus plantarum CMPG5300 (Tjmoutinho/Lactobacillus), a genome-scale metabolic model of Lactiplantibacillus plantarum CMPG5300: 7 reactions and 5 genes.
The model file names no subsystems; reactions are grouped by the subsystem or pathway that their identifiers have in BiGG, VMH, KEGG or MetaCyc, so a group may be only a fragment of its pathway.

1. UDP-N-acetylmuramoyl-L-alanyl-D-glutamate:L-lysine gamma-ligase (ADP-forming), EC 6.3.2.7
   ATP + L-Lysine + UDP-N-acetylmuramoyl-L-alanyl-D-glutamate <=> ADP + Phosphate + H+ + UDP-N-acetylmuramoyl-L-alanyl-D-glutamyl-L-lysine  (cytosol)
   Genes: 1304889_._3_._peg_._1374

2. Undecaprenyl-diphosphate phosphohydrolase, EC 3.6.1.27
   H2O + Bactoprenyl diphosphate => Phosphate + 2 H+ + Undecaprenylphosphate  (cytosol)
   Genes: 1304889_._3_._peg_._2920

3. UDPMurAc(oyl-L-Ala-D-gamma-Glu-L-Lys-D-Ala-D-Ala):undecaprenyl-phosphate phospho-N-acetylmuramoyl-pentapeptide-transferase, EC 2.7.8.13
   Undecaprenylphosphate + UDPMurAc(oyl-L-Ala-D-gamma-Glu-L-Lys-D-Ala-D-Ala) <=> UMP + MurAc(oyl-L-Ala-D-gamma-Glu-L-Lys-D-Ala-D-Ala)-diphospho- undecaprenol  (cytosol)
   Genes: 1304889_._3_._peg_._1918

4. UDP-N-acetylmuramoyl-L-alanyl-gamma-D-glutamyl-meso-2,6-diaminopimeloyl-D-alanyl-D-alanine:undecaprenyl-phosphate phospho-N-acetylmuramoyl-pentapeptide-transferase, EC 2.7.8.13
   Undecaprenylphosphate + UDP-N-acetylmuramoyl-L-alanyl-D-glutamyl-6-carboxy-L-lysyl-D-alanyl- D-alanine <=> UMP + Undecaprenyl-diphospho-N-acetylmuramoyl-L-alanyl-D-glutamyl-meso-2-6-diaminopimeloyl-D-alanyl-D-alanine  (cytosol)
   Genes: 1304889_._3_._peg_._1918

5. UDP-N-acetyl-D-glucosamine:undecaprenyl-diphospho-N-acetylmuramoyl-L-alanyl-gamma-D-glutamyl-meso-2,6-diaminopimeloyl-D-alanyl-D-alanine 4-beta-N-acetylglucosaminlytransferase, EC 2.4.1.227
   UDP-N-acetylglucosamine + Undecaprenyl-diphospho-N-acetylmuramoyl-L-alanyl-D-glutamyl-meso-2-6-diaminopimeloyl-D-alanyl-D-alanine <=> UDP + Undecaprenyl-diphospho-N-acetylmuramoyl--N-acetylglucosamine-L-ala-D-glu-meso-2-6-diaminopimeloyl-D-ala-D-ala  (cytosol)
   Genes: 1304889_._3_._peg_._1916

6. UDP-N-acetyl-D-glucosamine:N-acetyl-alpha-D-muramyl(oyl-L-Ala-gamma-D-Glu-L-Lys-D-Ala-D-Ala)-diphosphoundecaprenol 4-beta-N-acetylglucosaminlytransferase, EC 2.4.1.227
   UDP-N-acetylglucosamine + MurAc(oyl-L-Ala-D-gamma-Glu-L-Lys-D-Ala-D-Ala)-diphospho- undecaprenol <=> UDP + Undecaprenyl-diphospho-N-acetylmuramoyl-(N-acetylglucosamine)-L-alanyl-gamma-D-glutamyl-L-lysyl-D-alanyl-D-alanine  (cytosol)
   Genes: 1304889_._3_._peg_._1916

7. Undecaprenyl-diphospho-N-acetylmuramoyl-(N-acetylglucosamine)-L-alanyl-gamma-D-glutamyl-L-lysyl-D-alanyl-D-alanine:ammonia ligase (ADP-forming), EC 6.3.5.-
   ATP + NH3 + Undecaprenyl-diphospho-N-acetylmuramoyl-(N-acetylglucosamine)-L-alanyl-gamma-D-glutamyl-L-lysyl-D-alanyl-D-alanine => ADP + Phosphate + H+ + Undecaprenyl-diphospho-N-acetylmuramoyl-(N-acetylglucosamine)-L-alanyl-D-isoglutaminyl-L-lysyl-D-alanyl-D-alanine  (cytosol)
   Genes: 1304889_._3_._peg_._1384

Subsystem: Peptidoglycan biosynthesis